Glycerolipid metabolism - Salmonella enterica subsp. enterica serovar Typhimurium SL1344
KEGG pathway sey00561
Organism: Salmonella enterica subsp. enterica serovar Typhimurium SL1344 (Prokaryotes > Bacteria > Enterobacteria > Salmonella)
Genes are placed on KEGG's reference pathway by orthology. The organism may not use every step.
Class: Metabolism > Lipid metabolism

## Reactions
- sn-Glycerol 3-phosphate => 1-Acyl-sn-glycerol 3-phosphate. sn-Glycerol 3-phosphate + Acyl-CoA <=> 1-Acyl-sn-glycerol 3-phosphate + CoA (R00851, EC 2.3.1.15). Catalysed by glycerol-3-phosphate O-acyltransferase: plsB (SL1344_4172).
- 1-Acyl-sn-glycerol 3-phosphate => Phosphatidate. Phosphatidate + CoA <=> 1-Acyl-sn-glycerol 3-phosphate + Acyl-CoA (R02241, EC 2.3.1.51). Catalysed by 1-acyl-sn-glycerol-3-phosphate acyltransferase: plsC (SL1344_3147).
- Glycerol => sn-Glycerol 3-phosphate. ATP + Glycerol <=> ADP + sn-Glycerol 3-phosphate (R00847, EC 2.7.1.30). Catalysed by glycerol kinase: glpK (SL1344_4035).
- Acyl phosphate + sn-Glycerol 3-phosphate => 1-Acyl-sn-glycerol 3-phosphate. Acyl phosphate + sn-Glycerol 3-phosphate <=> 1-Acyl-sn-glycerol 3-phosphate + Orthophosphate (R12241, EC 2.3.1.275). Catalysed by acyl phosphate:glycerol-3-phosphate acyltransferase: ygiH (SL1344_3180).
- 1,2-Diacyl-sn-glycerol => Phosphatidate. ATP + 1,2-Diacyl-sn-glycerol <=> ADP + Phosphatidate (R02240, EC 2.7.1.107). Catalysed by diacylglycerol kinase (ATP): dgkA (SL1344_4173).
- Digalactosyl-diacylglycerol => 1,2-Diacyl-3-beta-D-galactosyl-sn-glycerol. Digalactosyl-diacylglycerol + H2O <=> 1,2-Diacyl-3-beta-D-galactosyl-sn-glycerol + D-Galactose (R04470, EC 3.2.1.22). Catalysed by alpha-galactosidase: melA (SL1344_4235).
- Glycerol <=> Glycerone. Glycerol + NAD+ <=> Glycerone + NADH + H+ (R01034, EC 1.1.1.6). Catalysed by glycerol dehydrogenase: SL1344_3496, gldA (SL1344_4058).
- D-Glycerate => 2-Phospho-D-glycerate. D-Glycerate + ATP <=> 2-Phospho-D-glycerate + ADP (R08572, EC 2.7.1.165). Catalysed by glycerate 2-kinase: glxK (SL1344_0518), SL1344_2940, garK (SL1344_3220).
- Acyl-[acyl-carrier protein] => Acyl phosphate. Acyl-[acyl-carrier protein] + Orthophosphate <=> Acyl phosphate + Acyl-carrier protein (R12240, EC 2.3.1.274). Catalysed by phosphate acyltransferase: plsX (SL1344_1129).

## Compounds on the reference map, across all species
UDP-glucose; Acyl-CoA; sn-Glycerol 3-phosphate; D-Glucose 1-phosphate; Glycerone phosphate; Glycerol; Fatty acid; Acyl-[acyl-carrier protein]; Glycerone; 3-Phospho-D-glycerate; D-Glycerate; Phosphatidate; Triacylglycerol; D-Glyceraldehyde; 2-Phospho-D-glycerate; 1,2-Diacyl-sn-glycerol; 1-Acyl-sn-glycerol 3-phosphate; 3-Hydroxypropanal; 1-Acylglycerol; Acyl phosphate; Propane-1,3-diol; 1,2-Diacyl-3-beta-D-galactosyl-sn-glycerol; 3-D-Glucosyl-1,2-diacylglycerol; 2-Acyl-3-O-(beta-D-galactosyl)-sn-glycerol; 1,2-Diacyl-3-[3-(alpha-D-N-acetylneuraminyl)-beta-D-galactosyl]-sn-glycerol; 3-beta-D-Galactosyl-sn-glycerol; Digalactosyl-diacylglycerol; Acyl1-monogalactosyl-diacylglycerol; Diglucosyldiacylglycerol; Glycerophosphoglycoglycerolipid; Lipoteichoic acid; 1,2-Diacyl-3-alpha-D-glucosyl-sn-glycerol; alpha-Kojibiosyldiacylglycerol; UDP-6-sulfoquinovose; Sulfoquinovosyldiacylglycerol; Glycerophosphoglycoglycerolipid; Lipoteichoic acid; 1,2-Diacyl-3-O-[beta-D-galactosyl-(1->6)-beta-D-galactosyl]-sn-glycerol

## Related pathways
- Glycolysis / Gluconeogenesis; Fatty acid degradation; Glycerophospholipid metabolism
